# Cardiolipin Biosynthesis CL(20:3(11Z,14Z,17Z)/18:2(9Z,12Z)/16:0/14:0) (SMP0242678)

Organism: Homo sapiens
Category: Metabolite Pathway / Metabolic

## Reactions among these elements
1. Dihydroxyacetone phosphate + NADH => Glycerol 3-phosphate + NAD; catalysed by Glycerol-3-phosphate dehydrogenase [NAD(+)], cytoplasmic (GPD1)

## Proteins
Glycerol-3-phosphate dehydrogenase [NAD(+)], cytoplasmic (GPD1, P21695); 1-Acyl-sn-glycerol-3-phosphate acyltransferase epsilon (AGPAT5, Q9NUQ2); Phosphatidate cytidylyltransferase 2 (CDS2, O95674); CDP-diacylglycerol--glycerol-3-phosphate 3-phosphatidyltransferase, mitochondrial (PGS1, Q32NB8); Phosphatidylglycerophosphatase and protein-tyrosine phosphatase 1 (PTPMT1, Q8WUK0); Cardiolipin synthase (CRLS1, Q9UJA2); Glycerol-3-phosphate acyltransferase

## Genes in the diagram
GPAM

## Metabolites
CDP-DG(16:0/14:0); Coenzyme A; Cytidine monophosphate; Cytidine triphosphate; Dihydroxyacetone phosphate; Eicosatrienoyl-CoA; Glycerol 3-phosphate; Hydrogen Ion; Linoleoyl-CoA; NAD; NADH; PG(16:0/16:0); Phosphate; Pyrophosphate; Water

## Description
Cardiolipin (CL) is an important component of the inner mitochondrial membrane where it constitutes about 20% of the total lipid composition. It is essential for the optimal function of numerous enzymes that are involved in mitochondrial energy metabolism (Wikipedia). Cardiolipin biosynthesis occurs mainly in the mitochondria, but there also exists an alternative synthesis route for CDP-diacylglycerol that takes place in the endoplasmic reticulum. This second route may supplement this pathway. All membrane-localized enzymes are coloured dark green in the image. First, dihydroxyacetone phosphate (or glycerone phosphate) from glycolysis is used by the cytosolic enzyme glycerol-3-phosphate dehydrogenase [NAD(+)] to synthesize sn-glycerol 3-phosphate. Second, the mitochondrial outer membrane enzyme glycerol-3-phosphate acyltransferase esterifies an acyl-group to the sn-1 position of sn-glycerol 3-phosphate to form 1-acyl-sn-glycerol 3-phosphate (lysophosphatidic acid or LPA). Third, the enzyme 1-acyl-sn-glycerol-3-phosphate acyltransferase converts LPA into phosphatidic acid (PA or 1,2-diacyl-sn-glycerol 3-phosphate) by esterifying an acyl-group to the sn-2 position of the glycerol backbone. PA is then transferred to the inner mitochondrial membrane to continue cardiolipin synthesis. Fourth, magnesium-dependent phosphatidate cytidylyltransferase catalyzes the conversion of PA into CDP-diacylglycerol. Fifth, CDP-diacylglycerol--glycerol-3-phosphate 3-phosphatidyltransferase synthesizes phosphatidylglycerophosphate (PGP). Sixth, phosphatidylglycerophosphatase and protein-tyrosine phosphatase dephosphorylates PGP to form phosphatidylglycerol (PG). Last, cardiolipin synthase catalyzes the synthesis of cardiolipin by transferring a phosphatidyl group from a second CDP-diacylglycerol to PG. It requires a divalent metal cation cofactor.

## References
PMID 16678169, PMID 21173190, PMID 22409430, PMID 16460752, PMID 24549054, PMID 7772607, PMID 14702039, PMID 17974005